One subsystem of Path2Models BMID000000141407, a genome-scale metabolic model of Nitrosomonas europaea (strain ATCC 19718 / NBRC 14298): 3 reactions and 1 gene.
The model assigns no subsystems; reactions are grouped by the KEGG pathway of their KEGG reaction, so a group may be only a fragment of its pathway. Arrows are two-way because the pipeline did not curate directions.

1. cis-3,4-leucopelargonidin:NADP+ 4-oxidoreductase, EC 1.1.1.219
   2 H(+) + (+)-dihydrokaempferol + NADPH ⇌ H(+) + cis-3,4-leucopelargonidin + NADP(+)  (intracellular)
   Genes: MetaCyc_GJNO_1195_MONOMER

2. leucodelphinidin:NADP+ 4-oxidoreductase, EC 1.1.1.219
   2 H(+) + (+)-dihydromyricetin + NADPH ⇌ H(+) + (2R,3S,4S)-leucodelphinidin + NADP(+)  (intracellular)
   Genes: MetaCyc_GJNO_1195_MONOMER

3. leucocyanidin:NADP+ 4-oxidoreductase, EC 1.1.1.219
   H(+) + (2R,3S,4S)-leucocyanidin + NADP(+) ⇌ 2 H(+) + NADPH + (+)-taxifolin  (intracellular)
   Genes: MetaCyc_GJNO_1195_MONOMER

Subsystem: Flavonoid biosynthesis